One subsystem of Path2Models BMID000000142494, a genome-scale metabolic model of Neisseria meningitidis serogroup B (strain M01-240355): 35 reactions and 28 genes.
The model assigns no subsystems; reactions are grouped by the KEGG pathway of their KEGG reaction, so a group may be only a fragment of its pathway. Arrows are two-way because the pipeline did not curate directions.

reaction | equation | compartment | EC | gene rule | PMID
D-fructose-1,6-bisphosphate D-glyceraldehyde-3-phosphate-lyase (glycerone-phosphate-forming) | D-fructofuranose 1,6-bisphosphate(4-) <=> D-glyceraldehyde 3-phosphate + glycerone phosphate | intracellular | 4.1.2.13 | NMBM01240355_1799 | -
D-glyceraldehyde-3-phosphate:NAD+ oxidoreductase (phosphorylating) | H(+) + NADH(2-) + 3-phosphonato-D-glyceroyl phosphate(4-) <=> D-glyceraldehyde 3-phosphate + NAD(+) + phosphate | intracellular | 1.2.1.12, 1.2.1.13, 1.2.1.59 | NMBM01240355_0209 or NMBM01240355_2093 | -
D-glyceraldehyde-3-phosphate aldose-ketose-isomerase | glycerone phosphate <=> D-glyceraldehyde 3-phosphate | intracellular | 5.3.1.1 | NMBM01240355_1816 | -
D-glyceraldehyde-3-phosphate:NADP+ oxidoreductase (phosphorylating) | H(+) + 3-phosphonato-D-glyceroyl phosphate(4-) + NADPH <=> NADP(+) + D-glyceraldehyde 3-phosphate + phosphate | intracellular | 1.2.1.13, 1.2.1.59 | NMBM01240355_0209 or NMBM01240355_2093 | -
Ethanol:NADP+ oxidoreductase | H(+) + NADPH + acetaldehyde <=> ethanol + NADP(+) | intracellular | 1.1.1.1, 1.1.1.184, 1.1.1.191, 1.1.1.2, 1.1.1.21, 1.1.1.215, 1.1.1.263, 1.1.1.265, 1.1.1.283, 1.1.1.71, 1.1.1.72, 1.1.1.79, 1.1.1.91 | NMBM01240355_0544 or NMBM01240355_1244 | -
ethanol:NAD+ oxidoreductase | H(+) + NADH(2-) + acetaldehyde <=> ethanol + NAD(+) | intracellular | 1.1.1.1, 1.1.1.6, 1.1.1.71, 1.1.1.78 | NMBM01240355_0544 or NMBM01240355_1244 | -
ethanol:cytochrome c oxidoreductase | 2 H(+) + 2 ferrocytochrome c + acetaldehyde <=> 2 ferricytochrome c + ethanol | intracellular | 1.1.2.8 | NMBM01240355_0544 or NMBM01240355_1244 | -
ethanol:cytochrome c oxidoreductase | 2 H(+) + 2 a reduced cytochrome cL + acetaldehyde <=> ethanol + 2 Cytochrome cL | intracellular | 1.1.2.7 | NMBM01240355_0544 or NMBM01240355_1244 | -
enzyme N6-(dihydrolipoyl)lysine:NAD+ oxidoreductase | H(+) + NADH(2-) + Enzyme N6-(lipoyl)lysine <=> dihydrolipoylprotein + NAD(+) | intracellular | 1.8.1.4 | NMBM01240355_0945 or NMBM01240355_0954 or NMBM01240355_1278 or NMBM01240355_0952 or NMBM01240355_0953 or NMBM01240355_1276 or NMBM01240355_1277 | -
acetyl-CoA:enzyme N6-(dihydrolipoyl)lysine S-acetyltransferase | dihydrolipoylprotein + acetyl-CoA(4-) <=> CoA + [Dihydrolipoyllysine-residue acetyltransferase] S-acetyldihydrolipoyllysine | intracellular | 2.3.1.12 | NMBM01240355_1277 or NMBM01240355_0945 or NMBM01240355_0954 or NMBM01240355_1276 or NMBM01240355_1278 | -
R03270 | H(+) + [Dihydrolipoyllysine-residue acetyltransferase] S-acetyldihydrolipoyllysine + Thiamine diphosphate <=> 2-Hydroxyethyl-ThPP + Enzyme N6-(lipoyl)lysine | intracellular | 1.2.4.1 | NMBM01240355_1276 or NMBM01240355_0945 or NMBM01240355_0954 or NMBM01240355_1277 or NMBM01240355_1278 | -
pyruvate:thiamin diphosphate acetaldehydetransferase (decarboxylating) | H(+) + H(+) + pyruvate + Thiamine diphosphate <=> CO(2) + 2-Hydroxyethyl-ThPP | intracellular | 1.2.4.1, 2.2.1.6, 4.1.1.1 | NMBM01240355_1276 or NMBM01240355_1488 or NMBM01240355_1489 or NMBM01240355_0945 or NMBM01240355_0954 or NMBM01240355_1277 or NMBM01240355_1278 | -
pyruvate:ferredoxin 2-oxidoreductase (CoA-acetylating) | H(+) + CO(2) + reduced ferredoxin + acetyl-CoA(4-) <=> CoA + oxidized ferredoxin + pyruvate | intracellular | 1.2.7.-, 1.2.7.1 | NMBM01240355_0945 or NMBM01240355_0954 or NMBM01240355_1276 or NMBM01240355_1277 or NMBM01240355_1278 | -
ATP:pyruvate 2-O-phosphotransferase | pyruvate + ATP <=> H(+) + ADP + phosphoenolpyruvate | intracellular | 2.7.1.40 | NMBM01240355_0092 or NMBM01240355_1247 or NMBM01240355_0620 | -
2-phospho-D-glycerate hydro-lyase (phosphoenolpyruvate-forming) | H2O + phosphoenolpyruvate <=> 2-phospho-D-glycerate | intracellular | 4.2.1.11 | NMBM01240355_1227 | -
ATP:oxaloacetate carboxy-lyase (transphosphorylating;phosphoenolpyruvate-forming) | CO(2) + ADP + phosphoenolpyruvate <=> ATP + oxaloacetate | intracellular | 4.1.1.49 | NMBM01240355_1996 | -
GTP:oxaloacetate carboxy-lyase (adding GTP;phosphoenolpyruvate-forming) | H(+) + oxaloacetate + GTP <=> CO(2) + GDP(2-) + phosphoenolpyruvate | intracellular | 4.1.1.32 | NMBM01240355_1996 | -
ITP:oxaloacetate carboxy-lyase (adding ITP; phosphoenolpyruvate-forming) | H(+) + CO(2) + phosphoenolpyruvate + IDP <=> ITP(3-) + oxaloacetate | intracellular | 4.1.1.32, 4.1.1.49 | NMBM01240355_1996 | -
(S)-Lactate:NAD+ oxidoreductase | H(+) + NADH(2-) + pyruvate <=> (S)-lactate + NAD(+) | intracellular | 1.1.1.27 | NMBM01240355_1312 | -
D-Fructose-1,6-bisphosphate 1-phosphohydrolase | H2O + D-fructofuranose 1,6-bisphosphate(4-) <=> beta-D-fructofuranose 6-phosphate(2-) + phosphate | intracellular | 3.1.3.11 | NMBM01240355_1030 | -
alpha-D-Glucose 6-phosphate ketol-isomerase | beta-D-fructofuranose 6-phosphate(2-) <=> alpha-D-glucose 6-phosphate(2-) | intracellular | 5.3.1.9 | NMBM01240355_0344 or NMBM01240355_1322 | -
alpha-D-Glucose 1-phosphate 1,6-phosphomutase | alpha-D-glucose 6-phosphate(2-) <=> alpha-D-glucose 1-phosphate(2-) | intracellular | 5.4.2.10, 5.4.2.2, 5.4.2.5, 5.4.2.6, 5.4.2.8 | NMBM01240355_0791 | -
alpha-D-Glucose 6-phosphate ketol-isomerase | alpha-D-glucose 6-phosphate(2-) <=> beta-D-glucose 6-phosphate(2-) | intracellular | 5.1.3.15, 5.3.1.9 | NMBM01240355_0344 or NMBM01240355_1322 | -
D-glucose-6-phosphate aldose-ketose-isomerase | beta-D-fructofuranose 6-phosphate(2-) <=> beta-D-glucose 6-phosphate(2-) | intracellular | 5.3.1.9 | NMBM01240355_0344 or NMBM01240355_1322 | -
ATP:beta-D-glucose 6-phosphotransferase | H(+) + beta-D-glucose 6-phosphate(2-) + ADP <=> beta-D-glucose + ATP | intracellular | 2.7.1.1, 2.7.1.2 | NMBM01240355_1324 | -
D-glucose 1-epimerase | beta-D-glucose <=> alpha-D-glucose | intracellular | 5.1.3.3 | NMBM01240355_0395 | -
ATP:alpha-D-glucose 6-phosphotransferase | H(+) + alpha-D-glucose 6-phosphate(2-) + ADP <=> ATP + alpha-D-glucose | intracellular | 2.7.1.1, 2.7.1.2 | NMBM01240355_1324 | -
alpha-D-Glucose 6-phosphate phosphohydrolase | H2O + alpha-D-glucose 6-phosphate(2-) <=> phosphate + alpha-D-glucose | intracellular | 3.1.3.9 | NMBM01240355_1324 | -
Polyphosphate:D-glucose 6-phosphotransferase | an oligophosphate + alpha-D-glucose <=> an oligophosphate + alpha-D-glucose 6-phosphate(2-) | intracellular | 2.7.1.63 | NMBM01240355_1324 | -
Polyphosphate:D-glucose 6-phosphotransferase | beta-D-glucose + an oligophosphate <=> an oligophosphate + beta-D-glucose 6-phosphate(2-) | intracellular | 2.7.1.63 | NMBM01240355_1324 | -
ADP:D-glucose 6-phosphotransferase | H(+) + AMP + beta-D-glucose 6-phosphate(2-) <=> beta-D-glucose + ADP | intracellular | 2.7.1.147 | NMBM01240355_1324 | -
ADP:D-glucose 6-phosphotransferase | H(+) + AMP + alpha-D-glucose 6-phosphate(2-) <=> ADP + alpha-D-glucose | intracellular | 2.7.1.147 | NMBM01240355_1324 | -
ATP:D-fructose-6-phosphate 1-phosphotransferase | H(+) + D-fructofuranose 1,6-bisphosphate(4-) + ADP <=> ATP + beta-D-fructofuranose 6-phosphate(2-) | intracellular | 2.7.1.11 | NMBM01240355_1030 | -
ADP:D-fructose-6-phosphate 1-phosphotransferase | H(+) + AMP + D-fructofuranose 1,6-bisphosphate(4-) <=> ADP + beta-D-fructofuranose 6-phosphate(2-) | intracellular | 2.7.1.146 | NMBM01240355_1030 | -
ATP:3-phospho-D-glycerate 1-phosphotransferase | 3-phosphonato-D-glyceroyl phosphate(4-) + ADP <=> 3-phospho-D-glycerate + ATP | intracellular | 2.7.2.3 | NMBM01240355_0010 | -

Genes: NMBM01240355_1799, NMBM01240355_0544, NMBM01240355_1244, NMBM01240355_1276, NMBM01240355_1488, NMBM01240355_1489, NMBM01240355_0945, NMBM01240355_0954, NMBM01240355_1277, NMBM01240355_1278, NMBM01240355_0092, NMBM01240355_1247, NMBM01240355_0620, NMBM01240355_1227, NMBM01240355_0209, NMBM01240355_2093, NMBM01240355_1816, NMBM01240355_1030, NMBM01240355_0344, NMBM01240355_1322, NMBM01240355_0791, NMBM01240355_1324, NMBM01240355_0395, NMBM01240355_0952, NMBM01240355_0953, NMBM01240355_0010, NMBM01240355_1312, NMBM01240355_1996

Subsystem: Glycolysis / Gluconeogenesis